cyanide degradation in an organism or community that the file does not name
Subsystem of Mada106 (Talon-Jost/SynCom), a genome-scale metabolic model of an organism or community that the file does not name. It holds 3 reactions.

1. Cysteine hydrogen-sulfide-lyase (adding HCN) (rxn02041_c0), EC 4.4.1.9
   HCN + Cysteine <-> H+ + H2S + L-3-Cyanoalanine  (cytosol)

2. L-cysteine hydrogen-sulfide-lyase (adding HCN) (rxn02516_c0), EC 4.4.1.9
   L-Cysteine + HCN -> H+ + H2S + L-3-Cyanoalanine  (cytosol)

3. Cysteine hydrogen-sulfide-lyase (adding HCN) (rxn15370_c0), EC 4.4.1.9
   HCN + D-Cysteine -> H+ + H2S + L-3-Cyanoalanine  (cytosol)